One subsystem of AGORA2 Bifidobacterium breve MCC 1128, a genome-scale metabolic model of Bifidobacterium breve MCC 1128, version 2.01: 13 reactions and 13 genes.

1. aspartate kinase, irreversible
   L-aspartate + ATP -> 4-Phospho-L-aspartate + ADP  (cytosol)
   Genes: BBM1128_RS09065 or BBM1128_RS09070

2. aspartate-semialdehyde dehydrogenase, EC 1.2.1.11
   L-Aspartate 4-semialdehyde + Nicotinamide adenine dinucleotide phosphate + hydrogenphosphate <-> 4-Phospho-L-aspartate + proton + Nicotinamide adenine dinucleotide phosphate - reduced  (cytosol)
   Genes: BBM1128_RS09060

3. glycine cleavage complex, EC 2.1.2.10
   S-Aminomethyldihydrolipoylprotein + 5,6,7,8-Tetrahydrofolate -> Dihydrolipolprotein + 5,10-Methylenetetrahydrofolate + Ammonium  (cytosol)
   Genes: BBM1128_RS06000 and unknown gene

4. glycine-cleavage complex, EC 1.8.1.4
   Dihydrolipolprotein + Nicotinamide adenine dinucleotide -> proton + Lipoylprotein + Nicotinamide adenine dinucleotide - reduced  (cytosol)
   Genes: (unknown gene and BBM1128_RS06000) or (unknown gene and BBM1128_RS06000 and unknown gene)

5. homoserine dehydrogenase (NADH), EC 1.1.1.3
   L-homoserine + Nicotinamide adenine dinucleotide <-> L-Aspartate 4-semialdehyde + proton + Nicotinamide adenine dinucleotide - reduced  (cytosol)
   Genes: BBM1128_RS05025

6. homoserine dehydrogenase (NADPH), EC 1.1.1.3
   L-homoserine + Nicotinamide adenine dinucleotide phosphate <-> L-Aspartate 4-semialdehyde + proton + Nicotinamide adenine dinucleotide phosphate - reduced  (cytosol)
   Genes: BBM1128_RS05025

7. homoserine kinase, EC 2.7.1.39
   ATP + L-homoserine -> ADP + proton + O-phosphonato-L-homoserine(2-)  (cytosol)
   Genes: BBM1128_RS05020

8. Threonine Synthase, EC 4.2.3.1
   Water + O-phosphonato-L-homoserine(2-) -> hydrogenphosphate + L-threonine  (cytosol)
   Genes: BBM1128_RS08070

9. Threonine aldolase
   L-threonine -> Acetaldehyde + Glycine  (cytosol)
   Genes: BBM1128_RS08495

10. L-Threonine Deaminase, EC 4.3.1.19
   L-threonine -> 2-Oxobutanoate + Ammonium  (cytosol)
   Genes: BBM1128_RS00175

11. 3-Phospho-D-glycerateNAD+ 2-oxidoreductase, EC 1.1.1.95
   3-Phospho-D-glycerate + Nicotinamide adenine dinucleotide <-> 3-phosphonatooxypyruvate(3-) + proton + Nicotinamide adenine dinucleotide - reduced  (cytosol)
   Genes: BBM1128_RS06555 or BBM1128_RS03595

12. Phosphoserine Transaminase, EC 2.6.1.52
   3-phosphonatooxypyruvate(3-) + L-glutamate -> 2-Oxoglutarate + O-Phospho-L-serine  (cytosol)
   Genes: BBM1128_RS03995

13. Phosphoserine Phosphatase (L-Serine), EC 3.1.3.3
   Water + O-Phospho-L-serine -> hydrogenphosphate + L-serine  (cytosol)
   Genes: BBM1128_RS06265

Subsystem: Glycine, serine, alanine, and threonine metabolism